Organism: Homo sapiens

Pathways:
De Novo Triacylglycerol Biosynthesis TG(i-21:0/13:0/10:0) (SMP40766); De Novo Triacylglycerol Biosynthesis TG(i-21:0/13:0/12:0) (SMP40767); De Novo Triacylglycerol Biosynthesis TG(i-21:0/13:0/13:0) (SMP40768); De Novo Triacylglycerol Biosynthesis TG(i-21:0/13:0/14:0) (SMP40769); De Novo Triacylglycerol Biosynthesis TG(i-21:0/13:0/15:0) (SMP40770); De Novo Triacylglycerol Biosynthesis TG(i-21:0/13:0/16:0) (SMP40771); De Novo Triacylglycerol Biosynthesis TG(i-21:0/13:0/17:0) (SMP40772); De Novo Triacylglycerol Biosynthesis TG(i-21:0/13:0/18:0) (SMP40773); De Novo Triacylglycerol Biosynthesis TG(i-21:0/13:0/19:0) (SMP40774); De Novo Triacylglycerol Biosynthesis TG(i-21:0/13:0/20:0) (SMP40775); De Novo Triacylglycerol Biosynthesis TG(i-21:0/13:0/21:0) (SMP40776); De Novo Triacylglycerol Biosynthesis TG(i-21:0/13:0/22:0) (SMP40777); De Novo Triacylglycerol Biosynthesis TG(i-21:0/13:0/8:0) (SMP40778); De Novo Triacylglycerol Biosynthesis TG(i-21:0/13:0/a-13:0) (SMP40779); De Novo Triacylglycerol Biosynthesis TG(i-21:0/13:0/a-15:0) (SMP40780); De Novo Triacylglycerol Biosynthesis TG(i-21:0/13:0/a-17:0) (SMP40781); De Novo Triacylglycerol Biosynthesis TG(i-21:0/13:0/a-21:0) (SMP40782); De Novo Triacylglycerol Biosynthesis TG(i-21:0/13:0/a-25:0) (SMP40783); De Novo Triacylglycerol Biosynthesis TG(i-21:0/13:0/i-12:0) (SMP40784); De Novo Triacylglycerol Biosynthesis TG(i-21:0/13:0/i-13:0) (SMP40785); De Novo Triacylglycerol Biosynthesis TG(i-21:0/13:0/i-14:0) (SMP40786); De Novo Triacylglycerol Biosynthesis TG(i-21:0/13:0/i-15:0) (SMP40787); De Novo Triacylglycerol Biosynthesis TG(i-21:0/13:0/i-16:0) (SMP40788); De Novo Triacylglycerol Biosynthesis TG(i-21:0/13:0/i-17:0) (SMP40789); De Novo Triacylglycerol Biosynthesis TG(i-21:0/13:0/i-18:0) (SMP40790); De Novo Triacylglycerol Biosynthesis TG(i-21:0/13:0/i-19:0) (SMP40791); De Novo Triacylglycerol Biosynthesis TG(i-21:0/13:0/i-20:0) (SMP40792); De Novo Triacylglycerol Biosynthesis TG(i-21:0/13:0/i-22:0) (SMP40793); De Novo Triacylglycerol Biosynthesis TG(i-21:0/13:0/i-24:0) (SMP40794); De Novo Triacylglycerol Biosynthesis TG(i-21:0/14:0/10:0) (SMP40795); De Novo Triacylglycerol Biosynthesis TG(i-21:0/14:0/12:0) (SMP40796); De Novo Triacylglycerol Biosynthesis TG(i-21:0/14:0/13:0) (SMP40797); De Novo Triacylglycerol Biosynthesis TG(i-21:0/14:0/14:0) (SMP40798); De Novo Triacylglycerol Biosynthesis TG(i-21:0/14:0/15:0) (SMP40799); De Novo Triacylglycerol Biosynthesis TG(i-21:0/14:0/16:0) (SMP40800); De Novo Triacylglycerol Biosynthesis TG(i-21:0/14:0/17:0) (SMP40801); De Novo Triacylglycerol Biosynthesis TG(i-21:0/14:0/18:0) (SMP40802); De Novo Triacylglycerol Biosynthesis TG(i-21:0/14:0/19:0) (SMP40803); De Novo Triacylglycerol Biosynthesis TG(i-21:0/14:0/20:0) (SMP40804); De Novo Triacylglycerol Biosynthesis TG(i-21:0/14:0/21:0) (SMP40805); De Novo Triacylglycerol Biosynthesis TG(i-21:0/14:0/22:0) (SMP40806); De Novo Triacylglycerol Biosynthesis TG(i-21:0/14:0/8:0) (SMP40807); De Novo Triacylglycerol Biosynthesis TG(i-21:0/14:0/a-13:0) (SMP40808); De Novo Triacylglycerol Biosynthesis TG(i-21:0/14:0/a-15:0) (SMP40809); De Novo Triacylglycerol Biosynthesis TG(i-21:0/14:0/a-17:0) (SMP40810); De Novo Triacylglycerol Biosynthesis TG(i-21:0/14:0/a-21:0) (SMP40811); De Novo Triacylglycerol Biosynthesis TG(i-21:0/14:0/a-25:0) (SMP40812); De Novo Triacylglycerol Biosynthesis TG(i-21:0/14:0/i-12:0) (SMP40813); De Novo Triacylglycerol Biosynthesis TG(i-21:0/14:0/i-13:0) (SMP40814); De Novo Triacylglycerol Biosynthesis TG(i-21:0/14:0/i-14:0) (SMP40815); De Novo Triacylglycerol Biosynthesis TG(i-21:0/14:0/i-15:0) (SMP40816); De Novo Triacylglycerol Biosynthesis TG(i-21:0/14:0/i-16:0) (SMP40817); De Novo Triacylglycerol Biosynthesis TG(i-21:0/14:0/i-17:0) (SMP40818); De Novo Triacylglycerol Biosynthesis TG(i-21:0/14:0/i-18:0) (SMP40819); De Novo Triacylglycerol Biosynthesis TG(i-21:0/14:0/i-19:0) (SMP40820); De Novo Triacylglycerol Biosynthesis TG(i-21:0/14:0/i-20:0) (SMP40821); De Novo Triacylglycerol Biosynthesis TG(i-21:0/14:0/i-22:0) (SMP40822); De Novo Triacylglycerol Biosynthesis TG(i-21:0/14:0/i-24:0) (SMP40823); De Novo Triacylglycerol Biosynthesis TG(i-21:0/15:0/10:0) (SMP40824); De Novo Triacylglycerol Biosynthesis TG(i-21:0/15:0/12:0) (SMP40825); De Novo Triacylglycerol Biosynthesis TG(i-21:0/15:0/13:0) (SMP40826); De Novo Triacylglycerol Biosynthesis TG(i-21:0/15:0/14:0) (SMP40827); De Novo Triacylglycerol Biosynthesis TG(i-21:0/15:0/15:0) (SMP40828); De Novo Triacylglycerol Biosynthesis TG(i-21:0/15:0/16:0) (SMP40829); De Novo Triacylglycerol Biosynthesis TG(i-21:0/15:0/17:0) (SMP40830); De Novo Triacylglycerol Biosynthesis TG(i-21:0/15:0/18:0) (SMP40831); De Novo Triacylglycerol Biosynthesis TG(i-21:0/15:0/19:0) (SMP40832); De Novo Triacylglycerol Biosynthesis TG(i-21:0/15:0/20:0) (SMP40833); De Novo Triacylglycerol Biosynthesis TG(i-21:0/15:0/21:0) (SMP40834); De Novo Triacylglycerol Biosynthesis TG(i-21:0/15:0/22:0) (SMP40835); De Novo Triacylglycerol Biosynthesis TG(i-21:0/15:0/8:0) (SMP40836); De Novo Triacylglycerol Biosynthesis TG(i-21:0/15:0/a-13:0) (SMP40837); De Novo Triacylglycerol Biosynthesis TG(i-21:0/15:0/a-15:0) (SMP40838); De Novo Triacylglycerol Biosynthesis TG(i-21:0/15:0/a-17:0) (SMP40839); De Novo Triacylglycerol Biosynthesis TG(i-21:0/15:0/a-21:0) (SMP40840); De Novo Triacylglycerol Biosynthesis TG(i-21:0/15:0/a-25:0) (SMP40841); De Novo Triacylglycerol Biosynthesis TG(i-21:0/15:0/i-12:0) (SMP40842); De Novo Triacylglycerol Biosynthesis TG(i-21:0/15:0/i-13:0) (SMP40843); De Novo Triacylglycerol Biosynthesis TG(i-21:0/15:0/i-14:0) (SMP40844); De Novo Triacylglycerol Biosynthesis TG(i-21:0/15:0/i-15:0) (SMP40845); De Novo Triacylglycerol Biosynthesis TG(i-21:0/15:0/i-16:0) (SMP40846); De Novo Triacylglycerol Biosynthesis TG(i-21:0/15:0/i-17:0) (SMP40847); De Novo Triacylglycerol Biosynthesis TG(i-21:0/15:0/i-18:0) (SMP40848); De Novo Triacylglycerol Biosynthesis TG(i-21:0/15:0/i-19:0) (SMP40849); De Novo Triacylglycerol Biosynthesis TG(i-21:0/15:0/i-20:0) (SMP40850); De Novo Triacylglycerol Biosynthesis TG(i-21:0/15:0/i-22:0) (SMP40851); De Novo Triacylglycerol Biosynthesis TG(i-21:0/15:0/i-24:0) (SMP40852); De Novo Triacylglycerol Biosynthesis TG(i-21:0/16:0/10:0) (SMP40853); De Novo Triacylglycerol Biosynthesis TG(i-21:0/16:0/12:0) (SMP40854); De Novo Triacylglycerol Biosynthesis TG(i-21:0/16:0/13:0) (SMP40855); De Novo Triacylglycerol Biosynthesis TG(i-21:0/16:0/14:0) (SMP40856); De Novo Triacylglycerol Biosynthesis TG(i-21:0/16:0/15:0) (SMP40857); De Novo Triacylglycerol Biosynthesis TG(i-21:0/16:0/16:0) (SMP40858); De Novo Triacylglycerol Biosynthesis TG(i-21:0/16:0/17:0) (SMP40859); De Novo Triacylglycerol Biosynthesis TG(i-21:0/16:0/18:0) (SMP40860); De Novo Triacylglycerol Biosynthesis TG(i-21:0/16:0/19:0) (SMP40861); De Novo Triacylglycerol Biosynthesis TG(i-21:0/16:0/20:0) (SMP40862); De Novo Triacylglycerol Biosynthesis TG(i-21:0/16:0/21:0) (SMP40863); De Novo Triacylglycerol Biosynthesis TG(i-21:0/16:0/22:0) (SMP40864); De Novo Triacylglycerol Biosynthesis TG(i-21:0/16:0/8:0) (SMP40865); De Novo Triacylglycerol Biosynthesis TG(i-21:0/16:0/a-13:0) (SMP40866); De Novo Triacylglycerol Biosynthesis TG(i-21:0/16:0/a-15:0) (SMP40867); De Novo Triacylglycerol Biosynthesis TG(i-21:0/16:0/a-17:0) (SMP40868); De Novo Triacylglycerol Biosynthesis TG(i-21:0/16:0/a-21:0) (SMP40869); De Novo Triacylglycerol Biosynthesis TG(i-21:0/16:0/a-25:0) (SMP40870); De Novo Triacylglycerol Biosynthesis TG(i-21:0/16:0/i-12:0) (SMP40871); De Novo Triacylglycerol Biosynthesis TG(i-21:0/16:0/i-13:0) (SMP40872); De Novo Triacylglycerol Biosynthesis TG(i-21:0/16:0/i-14:0) (SMP40873); De Novo Triacylglycerol Biosynthesis TG(i-21:0/16:0/i-15:0) (SMP40874); De Novo Triacylglycerol Biosynthesis TG(i-21:0/16:0/i-16:0) (SMP40875); De Novo Triacylglycerol Biosynthesis TG(i-21:0/16:0/i-17:0) (SMP40876); De Novo Triacylglycerol Biosynthesis TG(i-21:0/16:0/i-18:0) (SMP40877); De Novo Triacylglycerol Biosynthesis TG(i-21:0/16:0/i-19:0) (SMP40878); De Novo Triacylglycerol Biosynthesis TG(i-21:0/16:0/i-20:0) (SMP40879); De Novo Triacylglycerol Biosynthesis TG(i-21:0/16:0/i-22:0) (SMP40880); De Novo Triacylglycerol Biosynthesis TG(i-21:0/16:0/i-24:0) (SMP40881); De Novo Triacylglycerol Biosynthesis TG(i-21:0/17:0/10:0) (SMP40882); De Novo Triacylglycerol Biosynthesis TG(i-21:0/17:0/12:0) (SMP40883); De Novo Triacylglycerol Biosynthesis TG(i-21:0/17:0/13:0) (SMP40884); De Novo Triacylglycerol Biosynthesis TG(i-21:0/17:0/14:0) (SMP40885); De Novo Triacylglycerol Biosynthesis TG(i-21:0/17:0/15:0) (SMP40886); De Novo Triacylglycerol Biosynthesis TG(i-21:0/17:0/16:0) (SMP40887); De Novo Triacylglycerol Biosynthesis TG(i-21:0/17:0/17:0) (SMP40888); De Novo Triacylglycerol Biosynthesis TG(i-21:0/17:0/18:0) (SMP40889); De Novo Triacylglycerol Biosynthesis TG(i-21:0/17:0/19:0) (SMP40890); De Novo Triacylglycerol Biosynthesis TG(i-21:0/17:0/20:0) (SMP40891); De Novo Triacylglycerol Biosynthesis TG(i-21:0/17:0/21:0) (SMP40892); De Novo Triacylglycerol Biosynthesis TG(i-21:0/17:0/22:0) (SMP40893); De Novo Triacylglycerol Biosynthesis TG(i-21:0/17:0/8:0) (SMP40894); De Novo Triacylglycerol Biosynthesis TG(i-21:0/17:0/a-13:0) (SMP40895); De Novo Triacylglycerol Biosynthesis TG(i-21:0/17:0/a-15:0) (SMP40896); De Novo Triacylglycerol Biosynthesis TG(i-21:0/17:0/a-17:0) (SMP40897); De Novo Triacylglycerol Biosynthesis TG(i-21:0/17:0/a-21:0) (SMP40898); De Novo Triacylglycerol Biosynthesis TG(i-21:0/17:0/a-25:0) (SMP40899); De Novo Triacylglycerol Biosynthesis TG(i-21:0/17:0/i-12:0) (SMP40900); De Novo Triacylglycerol Biosynthesis TG(i-21:0/17:0/i-13:0) (SMP40901); De Novo Triacylglycerol Biosynthesis TG(i-21:0/17:0/i-14:0) (SMP40902); De Novo Triacylglycerol Biosynthesis TG(i-21:0/17:0/i-15:0) (SMP40903); De Novo Triacylglycerol Biosynthesis TG(i-21:0/17:0/i-16:0) (SMP40904); De Novo Triacylglycerol Biosynthesis TG(i-21:0/17:0/i-17:0) (SMP40905); De Novo Triacylglycerol Biosynthesis TG(i-21:0/17:0/i-18:0) (SMP40906); De Novo Triacylglycerol Biosynthesis TG(i-21:0/17:0/i-19:0) (SMP40907); De Novo Triacylglycerol Biosynthesis TG(i-21:0/17:0/i-20:0) (SMP40908); De Novo Triacylglycerol Biosynthesis TG(i-21:0/17:0/i-22:0) (SMP40909); De Novo Triacylglycerol Biosynthesis TG(i-21:0/17:0/i-24:0) (SMP40910); De Novo Triacylglycerol Biosynthesis TG(i-21:0/18:0/10:0) (SMP40911); De Novo Triacylglycerol Biosynthesis TG(i-21:0/18:0/12:0) (SMP40912); De Novo Triacylglycerol Biosynthesis TG(i-21:0/18:0/13:0) (SMP40913); De Novo Triacylglycerol Biosynthesis TG(i-21:0/18:0/14:0) (SMP40914); De Novo Triacylglycerol Biosynthesis TG(i-21:0/18:0/15:0) (SMP40915); De Novo Triacylglycerol Biosynthesis TG(i-21:0/18:0/16:0) (SMP40916); De Novo Triacylglycerol Biosynthesis TG(i-21:0/18:0/17:0) (SMP40917); De Novo Triacylglycerol Biosynthesis TG(i-21:0/18:0/18:0) (SMP40918); De Novo Triacylglycerol Biosynthesis TG(i-21:0/18:0/19:0) (SMP40919); De Novo Triacylglycerol Biosynthesis TG(i-21:0/18:0/20:0) (SMP40920); De Novo Triacylglycerol Biosynthesis TG(i-21:0/18:0/21:0) (SMP40921); De Novo Triacylglycerol Biosynthesis TG(i-21:0/18:0/22:0) (SMP40922); De Novo Triacylglycerol Biosynthesis TG(i-21:0/18:0/8:0) (SMP40923); De Novo Triacylglycerol Biosynthesis TG(i-21:0/18:0/a-13:0) (SMP40924); De Novo Triacylglycerol Biosynthesis TG(i-21:0/18:0/a-15:0) (SMP40925); De Novo Triacylglycerol Biosynthesis TG(i-21:0/18:0/a-17:0) (SMP40926); De Novo Triacylglycerol Biosynthesis TG(i-21:0/18:0/a-21:0) (SMP40927); De Novo Triacylglycerol Biosynthesis TG(i-21:0/18:0/a-25:0) (SMP40928); De Novo Triacylglycerol Biosynthesis TG(i-21:0/18:0/i-12:0) (SMP40929); De Novo Triacylglycerol Biosynthesis TG(i-21:0/18:0/i-13:0) (SMP40930); De Novo Triacylglycerol Biosynthesis TG(i-21:0/18:0/i-14:0) (SMP40931); De Novo Triacylglycerol Biosynthesis TG(i-21:0/18:0/i-15:0) (SMP40932); De Novo Triacylglycerol Biosynthesis TG(i-21:0/18:0/i-16:0) (SMP40933); De Novo Triacylglycerol Biosynthesis TG(i-21:0/18:0/i-17:0) (SMP40934); De Novo Triacylglycerol Biosynthesis TG(i-21:0/18:0/i-18:0) (SMP40935); De Novo Triacylglycerol Biosynthesis TG(i-21:0/18:0/i-19:0) (SMP40936); De Novo Triacylglycerol Biosynthesis TG(i-21:0/18:0/i-20:0) (SMP40937); De Novo Triacylglycerol Biosynthesis TG(i-21:0/18:0/i-22:0) (SMP40938); De Novo Triacylglycerol Biosynthesis TG(i-21:0/18:0/i-24:0) (SMP40939); De Novo Triacylglycerol Biosynthesis TG(i-21:0/19:0/10:0) (SMP40940); De Novo Triacylglycerol Biosynthesis TG(i-21:0/19:0/12:0) (SMP40941); De Novo Triacylglycerol Biosynthesis TG(i-21:0/19:0/13:0) (SMP40942); De Novo Triacylglycerol Biosynthesis TG(i-21:0/19:0/14:0) (SMP40943); De Novo Triacylglycerol Biosynthesis TG(i-21:0/19:0/15:0) (SMP40944); De Novo Triacylglycerol Biosynthesis TG(i-21:0/19:0/16:0) (SMP40945); De Novo Triacylglycerol Biosynthesis TG(i-21:0/19:0/17:0) (SMP40946); De Novo Triacylglycerol Biosynthesis TG(i-21:0/19:0/18:0) (SMP40947); De Novo Triacylglycerol Biosynthesis TG(i-21:0/19:0/19:0) (SMP40948); De Novo Triacylglycerol Biosynthesis TG(i-21:0/19:0/20:0) (SMP40949); De Novo Triacylglycerol Biosynthesis TG(i-21:0/19:0/21:0) (SMP40950); De Novo Triacylglycerol Biosynthesis TG(i-21:0/19:0/22:0) (SMP40951); De Novo Triacylglycerol Biosynthesis TG(i-21:0/19:0/8:0) (SMP40952); De Novo Triacylglycerol Biosynthesis TG(i-21:0/19:0/a-13:0) (SMP40953); De Novo Triacylglycerol Biosynthesis TG(i-21:0/19:0/a-15:0) (SMP40954); De Novo Triacylglycerol Biosynthesis TG(i-21:0/19:0/a-17:0) (SMP40955); De Novo Triacylglycerol Biosynthesis TG(i-21:0/19:0/a-21:0) (SMP40956); De Novo Triacylglycerol Biosynthesis TG(i-21:0/19:0/a-25:0) (SMP40957); De Novo Triacylglycerol Biosynthesis TG(i-21:0/19:0/i-12:0) (SMP40958); De Novo Triacylglycerol Biosynthesis TG(i-21:0/19:0/i-13:0) (SMP40959); De Novo Triacylglycerol Biosynthesis TG(i-21:0/19:0/i-14:0) (SMP40960); De Novo Triacylglycerol Biosynthesis TG(i-21:0/19:0/i-15:0) (SMP40961); De Novo Triacylglycerol Biosynthesis TG(i-21:0/19:0/i-16:0) (SMP40962); De Novo Triacylglycerol Biosynthesis TG(i-21:0/19:0/i-17:0) (SMP40963); De Novo Triacylglycerol Biosynthesis TG(i-21:0/19:0/i-18:0) (SMP40964); De Novo Triacylglycerol Biosynthesis TG(i-21:0/19:0/i-19:0) (SMP40965); De Novo Triacylglycerol Biosynthesis TG(i-21:0/19:0/i-20:0) (SMP40966); De Novo Triacylglycerol Biosynthesis TG(i-21:0/19:0/i-22:0) (SMP40967); De Novo Triacylglycerol Biosynthesis TG(i-21:0/19:0/i-24:0) (SMP40968); De Novo Triacylglycerol Biosynthesis TG(i-21:0/20:0/10:0) (SMP40969); De Novo Triacylglycerol Biosynthesis TG(i-21:0/20:0/12:0) (SMP40970); De Novo Triacylglycerol Biosynthesis TG(i-21:0/20:0/13:0) (SMP40971); De Novo Triacylglycerol Biosynthesis TG(i-21:0/20:0/14:0) (SMP40972); De Novo Triacylglycerol Biosynthesis TG(i-21:0/20:0/15:0) (SMP40973); De Novo Triacylglycerol Biosynthesis TG(i-21:0/20:0/16:0) (SMP40974); De Novo Triacylglycerol Biosynthesis TG(i-21:0/20:0/17:0) (SMP40975); De Novo Triacylglycerol Biosynthesis TG(i-21:0/20:0/18:0) (SMP40976); De Novo Triacylglycerol Biosynthesis TG(i-21:0/20:0/19:0) (SMP40977); De Novo Triacylglycerol Biosynthesis TG(i-21:0/20:0/20:0) (SMP40978); De Novo Triacylglycerol Biosynthesis TG(i-21:0/20:0/21:0) (SMP40979); De Novo Triacylglycerol Biosynthesis TG(i-21:0/20:0/22:0) (SMP40980); De Novo Triacylglycerol Biosynthesis TG(i-21:0/20:0/8:0) (SMP40981); De Novo Triacylglycerol Biosynthesis TG(i-21:0/20:0/a-13:0) (SMP40982); De Novo Triacylglycerol Biosynthesis TG(i-21:0/20:0/a-15:0) (SMP40983); De Novo Triacylglycerol Biosynthesis TG(i-21:0/20:0/a-17:0) (SMP40984); De Novo Triacylglycerol Biosynthesis TG(i-21:0/20:0/a-21:0) (SMP40985); De Novo Triacylglycerol Biosynthesis TG(i-21:0/20:0/a-25:0) (SMP40986); De Novo Triacylglycerol Biosynthesis TG(i-21:0/20:0/i-12:0) (SMP40987); De Novo Triacylglycerol Biosynthesis TG(i-21:0/20:0/i-13:0) (SMP40988); De Novo Triacylglycerol Biosynthesis TG(i-21:0/20:0/i-14:0) (SMP40989); De Novo Triacylglycerol Biosynthesis TG(i-21:0/20:0/i-15:0) (SMP40990); De Novo Triacylglycerol Biosynthesis TG(i-21:0/20:0/i-16:0) (SMP40991); De Novo Triacylglycerol Biosynthesis TG(i-21:0/20:0/i-17:0) (SMP40992); De Novo Triacylglycerol Biosynthesis TG(i-21:0/20:0/i-18:0) (SMP40993); De Novo Triacylglycerol Biosynthesis TG(i-21:0/20:0/i-19:0) (SMP40994); De Novo Triacylglycerol Biosynthesis TG(i-21:0/20:0/i-20:0) (SMP40995); De Novo Triacylglycerol Biosynthesis TG(i-21:0/20:0/i-22:0) (SMP40996); De Novo Triacylglycerol Biosynthesis TG(i-21:0/20:0/i-24:0) (SMP40997); De Novo Triacylglycerol Biosynthesis TG(i-21:0/21:0/10:0) (SMP40998); De Novo Triacylglycerol Biosynthesis TG(i-21:0/21:0/12:0) (SMP40999); De Novo Triacylglycerol Biosynthesis TG(i-21:0/21:0/13:0) (SMP41000); De Novo Triacylglycerol Biosynthesis TG(i-21:0/21:0/14:0) (SMP41001); De Novo Triacylglycerol Biosynthesis TG(i-21:0/21:0/15:0) (SMP41002); De Novo Triacylglycerol Biosynthesis TG(i-21:0/21:0/16:0) (SMP41003); De Novo Triacylglycerol Biosynthesis TG(i-21:0/21:0/17:0) (SMP41004); De Novo Triacylglycerol Biosynthesis TG(i-21:0/21:0/18:0) (SMP41005); De Novo Triacylglycerol Biosynthesis TG(i-21:0/21:0/19:0) (SMP41006); De Novo Triacylglycerol Biosynthesis TG(i-21:0/21:0/20:0) (SMP41007); De Novo Triacylglycerol Biosynthesis TG(i-21:0/21:0/21:0) (SMP41008); De Novo Triacylglycerol Biosynthesis TG(i-21:0/21:0/22:0) (SMP41009); De Novo Triacylglycerol Biosynthesis TG(i-21:0/21:0/8:0) (SMP41010); De Novo Triacylglycerol Biosynthesis TG(i-21:0/21:0/a-13:0) (SMP41011); De Novo Triacylglycerol Biosynthesis TG(i-21:0/21:0/a-15:0) (SMP41012); De Novo Triacylglycerol Biosynthesis TG(i-21:0/21:0/a-17:0) (SMP41013); De Novo Triacylglycerol Biosynthesis TG(i-21:0/21:0/a-21:0) (SMP41014); De Novo Triacylglycerol Biosynthesis TG(i-21:0/21:0/a-25:0) (SMP41015); De Novo Triacylglycerol Biosynthesis TG(i-21:0/21:0/i-12:0) (SMP41016); De Novo Triacylglycerol Biosynthesis TG(i-21:0/21:0/i-13:0) (SMP41017); De Novo Triacylglycerol Biosynthesis TG(i-21:0/21:0/i-14:0) (SMP41018); De Novo Triacylglycerol Biosynthesis TG(i-21:0/21:0/i-15:0) (SMP41019); De Novo Triacylglycerol Biosynthesis TG(i-21:0/21:0/i-16:0) (SMP41020); De Novo Triacylglycerol Biosynthesis TG(i-21:0/21:0/i-17:0) (SMP41021); De Novo Triacylglycerol Biosynthesis TG(i-21:0/21:0/i-18:0) (SMP41022); De Novo Triacylglycerol Biosynthesis TG(i-21:0/21:0/i-19:0) (SMP41023); De Novo Triacylglycerol Biosynthesis TG(i-21:0/21:0/i-20:0) (SMP41024); De Novo Triacylglycerol Biosynthesis TG(i-21:0/21:0/i-22:0) (SMP41025); De Novo Triacylglycerol Biosynthesis TG(i-21:0/21:0/i-24:0) (SMP41026); De Novo Triacylglycerol Biosynthesis TG(i-21:0/22:0/10:0) (SMP41027); De Novo Triacylglycerol Biosynthesis TG(i-21:0/22:0/12:0) (SMP41028); De Novo Triacylglycerol Biosynthesis TG(i-21:0/22:0/13:0) (SMP41029); De Novo Triacylglycerol Biosynthesis TG(i-21:0/22:0/14:0) (SMP41030); De Novo Triacylglycerol Biosynthesis TG(i-21:0/22:0/15:0) (SMP41031); De Novo Triacylglycerol Biosynthesis TG(i-21:0/22:0/16:0) (SMP41032); De Novo Triacylglycerol Biosynthesis TG(i-21:0/22:0/17:0) (SMP41033); De Novo Triacylglycerol Biosynthesis TG(i-21:0/22:0/18:0) (SMP41034); De Novo Triacylglycerol Biosynthesis TG(i-21:0/22:0/19:0) (SMP41035); De Novo Triacylglycerol Biosynthesis TG(i-21:0/22:0/20:0) (SMP41036); De Novo Triacylglycerol Biosynthesis TG(i-21:0/22:0/21:0) (SMP41037); De Novo Triacylglycerol Biosynthesis TG(i-21:0/22:0/22:0) (SMP41038); De Novo Triacylglycerol Biosynthesis TG(i-21:0/22:0/8:0) (SMP41039); De Novo Triacylglycerol Biosynthesis TG(i-21:0/22:0/a-13:0) (SMP41040); De Novo Triacylglycerol Biosynthesis TG(i-21:0/22:0/a-15:0) (SMP41041); De Novo Triacylglycerol Biosynthesis TG(i-21:0/22:0/a-17:0) (SMP41042); De Novo Triacylglycerol Biosynthesis TG(i-21:0/22:0/a-21:0) (SMP41043); De Novo Triacylglycerol Biosynthesis TG(i-21:0/22:0/a-25:0) (SMP41044); De Novo Triacylglycerol Biosynthesis TG(i-21:0/22:0/i-12:0) (SMP41045); De Novo Triacylglycerol Biosynthesis TG(i-21:0/22:0/i-13:0) (SMP41046); De Novo Triacylglycerol Biosynthesis TG(i-21:0/22:0/i-14:0) (SMP41047); De Novo Triacylglycerol Biosynthesis TG(i-21:0/22:0/i-15:0) (SMP41048); De Novo Triacylglycerol Biosynthesis TG(i-21:0/22:0/i-16:0) (SMP41049); De Novo Triacylglycerol Biosynthesis TG(i-21:0/22:0/i-17:0) (SMP41050); De Novo Triacylglycerol Biosynthesis TG(i-21:0/22:0/i-18:0) (SMP41051); De Novo Triacylglycerol Biosynthesis TG(i-21:0/22:0/i-19:0) (SMP41052); De Novo Triacylglycerol Biosynthesis TG(i-21:0/22:0/i-20:0) (SMP41053); De Novo Triacylglycerol Biosynthesis TG(i-21:0/22:0/i-22:0) (SMP41054); De Novo Triacylglycerol Biosynthesis TG(i-21:0/22:0/i-24:0) (SMP41055); De Novo Triacylglycerol Biosynthesis TG(i-21:0/8:0/10:0) (SMP41056); De Novo Triacylglycerol Biosynthesis TG(i-21:0/8:0/12:0) (SMP41057); De Novo Triacylglycerol Biosynthesis TG(i-21:0/8:0/13:0) (SMP41058); De Novo Triacylglycerol Biosynthesis TG(i-21:0/8:0/14:0) (SMP41059); De Novo Triacylglycerol Biosynthesis TG(i-21:0/8:0/15:0) (SMP41060); De Novo Triacylglycerol Biosynthesis TG(i-21:0/8:0/16:0) (SMP41061); De Novo Triacylglycerol Biosynthesis TG(i-21:0/8:0/17:0) (SMP41062); De Novo Triacylglycerol Biosynthesis TG(i-21:0/8:0/18:0) (SMP41063); De Novo Triacylglycerol Biosynthesis TG(i-21:0/8:0/19:0) (SMP41064); De Novo Triacylglycerol Biosynthesis TG(i-21:0/8:0/20:0) (SMP41065); De Novo Triacylglycerol Biosynthesis TG(i-21:0/8:0/21:0) (SMP41066); De Novo Triacylglycerol Biosynthesis TG(i-21:0/8:0/22:0) (SMP41067); De Novo Triacylglycerol Biosynthesis TG(i-21:0/8:0/8:0) (SMP41068); De Novo Triacylglycerol Biosynthesis TG(i-21:0/8:0/a-13:0) (SMP41069); De Novo Triacylglycerol Biosynthesis TG(i-21:0/8:0/a-15:0) (SMP41070); De Novo Triacylglycerol Biosynthesis TG(i-21:0/8:0/a-17:0) (SMP41071); De Novo Triacylglycerol Biosynthesis TG(i-21:0/8:0/a-21:0) (SMP41072); De Novo Triacylglycerol Biosynthesis TG(i-21:0/8:0/a-25:0) (SMP41073); De Novo Triacylglycerol Biosynthesis TG(i-21:0/8:0/i-12:0) (SMP41074); De Novo Triacylglycerol Biosynthesis TG(i-21:0/8:0/i-13:0) (SMP41075); De Novo Triacylglycerol Biosynthesis TG(i-21:0/8:0/i-14:0) (SMP41076); De Novo Triacylglycerol Biosynthesis TG(i-21:0/8:0/i-15:0) (SMP41077); De Novo Triacylglycerol Biosynthesis TG(i-21:0/8:0/i-16:0) (SMP41078); De Novo Triacylglycerol Biosynthesis TG(i-21:0/8:0/i-17:0) (SMP41079); De Novo Triacylglycerol Biosynthesis TG(i-21:0/8:0/i-18:0) (SMP41080); De Novo Triacylglycerol Biosynthesis TG(i-21:0/8:0/i-19:0) (SMP41081); De Novo Triacylglycerol Biosynthesis TG(i-21:0/8:0/i-20:0) (SMP41082); De Novo Triacylglycerol Biosynthesis TG(i-21:0/8:0/i-22:0) (SMP41083); De Novo Triacylglycerol Biosynthesis TG(i-21:0/8:0/i-24:0) (SMP41084); De Novo Triacylglycerol Biosynthesis TG(i-21:0/a-13:0/10:0) (SMP41085)

Protein: Glycerol-3-phosphate acyltransferase 1, mitochondrial (gene GPAM, UniProt Q9HCL2, HMDBP00838, locus 10q25.2); also called GPAT-1 (part 155 of 163)